Transport [p, m] in Saccharomyces cerevisiae S288C
Subsystem of The Consensus Genome-Scale Metabolic Model of Yeast (hongzhonglu/digital_cell_course), a genome-scale metabolic model of Saccharomyces cerevisiae S288C. It holds 5 reactions.

1. propionyl-CoA transport, mitochondrial (r_4681)
   propionyl-CoA [peroxisome] <-> propionyl-CoA [mitochondrion]
   Note: added for FA ester pathways (PR #190)

2. butyryl-CoA transport, mitochondrial (r_4682)
   butanoyl-CoA [peroxisome] <-> butanoyl-CoA [mitochondrion]
   Note: added for FA ester pathways (PR #190)

3. hexanoyl-CoA transport, mitochondrial (r_4683)
   hexanoyl-CoA [peroxisome] <-> hexanoyl-CoA [mitochondrion]
   Note: added for FA ester pathways (PR #190)

4. octanoyl-CoA transport, mitochondrial (r_4684)
   octanoyl-CoA [peroxisome] <-> octanoyl-CoA [mitochondrion]
   Note: added for FA ester pathways (PR #190)

5. decanoyl-CoA transport, mitochondrial (r_4685)
   decanoyl-CoA [peroxisome] <-> decanoyl-CoA [mitochondrion]
   Note: added for FA ester pathways (PR #190)